Exchange and demand reactions in Lactiplantibacillus plantarum
Subsystem of Lactobacillus plantarum strain 2003wt genome assembly (Tjmoutinho/Lactobacillus), a genome-scale metabolic model of Lactiplantibacillus plantarum. It holds 100 reactions.

Boundary reactions, extracellular, both ways: H+; L-methionine R-oxide; Pb; Glycine; L-alanylglycine; ala-L-Thr-L; ala-L-glu-L; Salicin; Cd2+; GLUM; D-Fructose; Glycerol-3-phosphate; H2O; L-Glutamate; Na+; Cu2+; D-Mannitol; Cys-Gly; GLCN; NH3; Fe2+; Maltose; Glycerol; Gly-Met; Phosphate; L-Methionine; Choline sulfate; Zn2+; Choline; ala-L-asp-L; Sucrose; Dulcose; Gly-Phe; D-Serine; L-Serine; Xylose; D-Methionine; N-Acetyl-D-glucosamine; Butyro-betaine; Gly-Cys; Ursin; XAN; Gly-Gln; Allantoin; Riboflavin; Sorbitol; D-Alanine; L-Malate; 2-Oxoglutarate; Cytosine; Mg; D-Mannose; Thiamin; L-Lactate; L-Lysine; BET; Gly-Tyr; fe3; Mn2+; Co2+; ARSENOBETAINE; L-Methionine S-oxide; Hg2+; Ala-Leu; gly-asp-L; D-Glucose; Citrate; Succinate; TRHL; D-Ribose; HYXN; crotonobetaine; gly-pro-L; Gly-Leu; BIOT; O2; gly-glu-L; Ala-Gln; Uracil; L-Glutamine; met-L-ala-L; gly-asn-L; K+; Ala-His; CELB; CO2; Spermidine; ocdca; Nicotinamide ribonucleotide; Sulfate; Cl-; L-Valine; Ca2+; Menaquinone 7; Heme; Folate; Lanosterol; PAN; L-Isoleucine.

Boundary reactions, cytosol, both ways: Biomass.